Glycerolipid metabolism in Bacteroides caccae
Subsystem of 47678.1147 (emmamglass/PATHGENN), a genome-scale metabolic model of Bacteroides caccae. It holds 4 reactions and 12 genes.
The model file names no subsystems; reactions are grouped by the subsystem or pathway that their identifiers have in BiGG, VMH, KEGG or MetaCyc, so a group may be only a fragment of its pathway.
The model names genes by KEGG entries, such as dori:FH5T_01990. These are probably homologs, not this organism's own genes.

1. Digalactosyl-diacylglycerol galactohydrolase, EC 3.2.1.22
   2,3-Di-O-acyl-1-O-(6-O-alpha-D-galactosyl-beta-D-galactosyl)-D- glycerol + H2O ⇌ MGDG + alpha-D-Galactose  (cytosol)
   Genes: dori:FH5T_01990 or bcac:CGC64_04690 or bxy:BXY_19750 or elz:FCS00_03410

2. Phosphatidylglycerol:Membrane-Derived-Oligosaccharide-D-Glucose Glycerophosphotransferase, EC 2.7.8.20
   Diglucosyl-diacylglycerol + Phosphatidylglycerol ⇌ Glycerophosphoglycoglycerolipid + 1,2-Diacyl-sn-glycerol  (cytosol)
   Genes: pjd:Pjdr2_5894 or ppsc:EHS13_33055

3. UDPglucose:1,2-diacylglycerol 3-D-glucosyltransferase, EC 2.4.1.157, 2.4.1.336
   1,2-Diacyl-sn-glycerol + UDP-glucose ⇌ Glcbeta1->3acyl2Gro + UDP  (cytosol)
   Genes: sli:Slin_3861 or gob:Gobs_4704 or mpz:Marpi_0366 or fib:A6C57_07325

4. ATP:1,2-diacylglycerol 3-phosphotransferase, EC 2.7.1.107
   ATP + 1,2-Diacyl-sn-glycerol ⇌ ADP + H+ + 1,2-diacyl-sn-glycerol 3-phosphate  (cytosol)
   Genes: bcac:CGC64_07830 or bcac:CGC64_13585